Path2Models BMID000000141463: Histidine metabolism
Organism: Streptococcus pyogenes serotype M18 (strain MGAS8232)
8 reactions and 13 genes.
The model assigns no subsystems; reactions are grouped by the KEGG pathway of their KEGG reaction, so a group may be only a fragment of its pathway. Arrows are two-way because the pipeline did not curate directions.

- H(+) + H2O + 4-Imidazolone-5-propanoate <-> H(+) + N-formimidoyl-L-glutamate(1-) in the intracellular. 4-imidazolone-5-propanoate amidohydrolase (EC 3.5.2.7), encoded by spyM18_2139 or MetaCyc_GHJG_1829_MONOMER. KEGG R02288.
- H2O + N-formimidoyl-L-glutamate(1-) <-> formamide + L-glutamate in the intracellular. N-Formimino-L-glutamate formiminohydrolase (EC 3.5.3.8), encoded by spyM18_2148 or spyM18_2142 or MetaCyc_GHJG_1837_MONOMER. KEGG R02285.
- L-glutamate + 5-formimidoyltetrahydrofolate(2-) <-> N-formimidoyl-L-glutamate(1-) + (6S)-5,6,7,8-tetrahydrofolate in the intracellular. 5-Formiminotetrahydrofolate:L-glutamate N-formiminotransferase (EC 2.1.2.5, 4.3.1.4), encoded by spyM18_2142 or spyM18_2148 or MetaCyc_GHJG_1831_MONOMER. KEGG R02287.
- H(+) + 4-Imidazolone-5-propanoate <-> H(+) + H2O + trans-urocanate in the intracellular. 4,5-Dihydro-4-oxo-5-imidazolepropanoate hydro-lyase (EC 4.2.1.49), encoded by spyM18_2141 or MetaCyc_GHJG_1830_MONOMER. KEGG R02914.
- NH4(+) + trans-urocanate <-> L-histidine zwitterion in the intracellular. L-histidine ammonia-lyase (urocanate-forming) (EC 4.3.1.3), encoded by spyM18_2147 or MetaCyc_GHJG_1836_MONOMER. KEGG R01168.
- H(+) + S-adenosyl-L-homocysteine + N(pros)-methyl-L-histidine <-> L-histidine zwitterion + S-adenosyl-L-methionine in the intracellular. S-adenosyl-L-methionine:L-histidine N-methyltransferase (EC 2.1.1.-), encoded by spyM18_0308 or spyM18_1195 or spyM18_1615. KEGG R01159.
- H(+) + H2O + 4-Imidazolone-5-propanoate <-> H(+) + formyl-isoglutamine in the intracellular. R04282, no gene assigned. KEGG R04282.
- H(+) + H2O + 4-oxoglutaramate <-> H(+) + NH4(+) + 2-oxoglutarate in the intracellular. R00270, no gene assigned. KEGG R00270.